A KEGG organism pathway
Organism: Salmonella enterica subsp. enterica serovar Typhi P-stx-12 (Prokaryotes > Bacteria > Enterobacteria > Salmonella)
The steps and any description are KEGG's general ones. This genome's genes are matched to them by orthology.
Only part of this genome's gene assignments is listed here.

Reaction sequence 1 (genes listed for only part of it)
Step 1: GTP => Formamidopyrimidine nucleoside triphosphate. GTP + H2O <=> Formamidopyrimidine nucleoside triphosphate (R00428, EC 3.5.4.16). Catalysed by GTP cyclohydrolase IA: STBHUCCB_7080.
Step 2: Formamidopyrimidine nucleoside triphosphate => 2,5-Diaminopyrimidine nucleoside triphosphate. Formamidopyrimidine nucleoside triphosphate + H2O <=> 2,5-Diaminopyrimidine nucleoside triphosphate + Formate (R05046, EC 3.5.4.16). Catalysed by GTP cyclohydrolase IA: STBHUCCB_7080.
Step 3: 2,5-Diaminopyrimidine nucleoside triphosphate <=> 2,5-Diamino-6-(5'-triphosphoryl-3',4'-trihydroxy-2'-oxopentyl)-amino-4-oxopyrimidine (R05048, EC 3.5.4.16). Catalysed by GTP cyclohydrolase IA: STBHUCCB_7080.
Step 4: 2,5-Diamino-6-(5'-triphosphoryl-3',4'-trihydroxy-2'-oxopentyl)-amino-4-oxopyrimidine => 7,8-Dihydroneopterin 3'-triphosphate. 7,8-Dihydroneopterin 3'-triphosphate + H2O <=> 2,5-Diamino-6-(5'-triphosphoryl-3',4'-trihydroxy-2'-oxopentyl)-amino-4-oxopyrimidine (R04639, EC 3.5.4.16). Catalysed by GTP cyclohydrolase IA: STBHUCCB_7080.
Step 5: 7,8-Dihydroneopterin 3'-triphosphate => Dihydroneopterin phosphate. 7,8-Dihydroneopterin 3'-triphosphate + H2O <=> Dihydroneopterin phosphate + Diphosphate (R04638, EC 3.6.1.67). Catalysed by dihydroneopterin triphosphate diphosphatase: STBHUCCB_10480.
Step 6: Dihydroneopterin phosphate => 7,8-Dihydroneopterin. Reaction R04621.
Step 7: 7,8-Dihydroneopterin => 6-(Hydroxymethyl)-7,8-dihydropterin. 7,8-Dihydroneopterin <=> Glycolaldehyde + 6-(Hydroxymethyl)-7,8-dihydropterin (R03504, EC 4.1.2.25). Catalysed by 7,8-dihydroneopterin aldolase/epimerase/oxygenase: STBHUCCB_33040.
Step 8: 6-(Hydroxymethyl)-7,8-dihydropterin => 6-Hydroxymethyl-7,8-dihydropterin diphosphate. ATP + 6-(Hydroxymethyl)-7,8-dihydropterin <=> AMP + 6-Hydroxymethyl-7,8-dihydropterin diphosphate (R03503, EC 2.7.6.3). Catalysed by 2-amino-4-hydroxy-6-hydroxymethyldihydropteridine diphosphokinase: STBHUCCB_2110.
Step 9: From the product of step 7: 6-(Hydroxymethyl)-7,8-dihydropterin => Dihydropteroate. 6-(Hydroxymethyl)-7,8-dihydropterin + 4-Aminobenzoate <=> Dihydropteroate + H2O (R03066, EC 2.5.1.15). Catalysed by dihydropteroate synthase: STBHUCCB_33940.
Step 10: From the product of step 8: 6-Hydroxymethyl-7,8-dihydropterin diphosphate => Dihydropteroate. 6-Hydroxymethyl-7,8-dihydropterin diphosphate + 4-Aminobenzoate <=> Diphosphate + Dihydropteroate (R03067, EC 2.5.1.15). Catalysed by dihydropteroate synthase: STBHUCCB_33940.
Step 11: Dihydropteroate => Dihydrofolate. ATP + Dihydropteroate + L-Glutamate <=> ADP + Orthophosphate + Dihydrofolate (R02237, EC 6.3.2.12, 6.3.2.17). Catalysed by dihydrofolate synthase / folylpolyglutamate synthase: STBHUCCB_5370.
Step 12: Dihydrofolate <=> Tetrahydrofolate. Tetrahydrofolate + NAD+ <=> Dihydrofolate + NADH + H+ (R00936, EC 1.5.1.3). Catalysed by dihydrofolate reductase: STBHUCCB_1020. Alternatively: Tetrahydrofolate + NADP+ <=> Dihydrofolate + NADPH + H+ (R00939, EC 1.5.1.3). Catalysed by dihydrofolate reductase: STBHUCCB_1020.

Reaction sequence 2
Step 1: GTP => Formamidopyrimidine nucleoside triphosphate. Reaction R00428 (STBHUCCB_7080), as in step 1 of reaction sequence 1.
Step 2: Formamidopyrimidine nucleoside triphosphate => 2,5-Diaminopyrimidine nucleoside triphosphate. Reaction R05046 (STBHUCCB_7080), as in step 2 of reaction sequence 1.
Step 3: 2,5-Diaminopyrimidine nucleoside triphosphate => 2,5-Diamino-6-(5'-triphosphoryl-3',4'-trihydroxy-2'-oxopentyl)-amino-4-oxopyrimidine. Reaction R05048 (STBHUCCB_7080), as in step 3 of reaction sequence 1.
Step 4: 2,5-Diamino-6-(5'-triphosphoryl-3',4'-trihydroxy-2'-oxopentyl)-amino-4-oxopyrimidine => 7,8-Dihydroneopterin 3'-triphosphate. Reaction R04639 (STBHUCCB_7080), as in step 4 of reaction sequence 1.
Step 5: 7,8-Dihydroneopterin 3'-triphosphate => 6-Carboxy-5,6,7,8-tetrahydropterin. 7,8-Dihydroneopterin 3'-triphosphate + H2O <=> 6-Carboxy-5,6,7,8-tetrahydropterin + Acetaldehyde + Triphosphate (R09959, EC 4.1.2.50). Catalysed by 6-pyruvoyltetrahydropterin/6-carboxytetrahydropterin synthase: STBHUCCB_30020.
Step 6: 6-Carboxy-5,6,7,8-tetrahydropterin => 7-Carboxy-7-carbaguanine. 6-Carboxy-5,6,7,8-tetrahydropterin <=> 7-Carboxy-7-carbaguanine + Ammonia (R10002, EC 4.3.99.3). Catalysed by 7-carboxy-7-deazaguanine synthase: STBHUCCB_30050.
Step 7: 7-Carboxy-7-carbaguanine => 7-Cyano-7-carbaguanine. 2 ATP + Ammonia + 7-Carboxy-7-carbaguanine <=> 2 AMP + 2 Diphosphate + 7-Cyano-7-carbaguanine (R09978, EC 6.3.4.20). Catalysed by 7-cyano-7-deazaguanine synthase: STBHUCCB_25430.
Step 8: 7-Cyano-7-carbaguanine => 7-Aminomethyl-7-carbaguanine. 7-Aminomethyl-7-carbaguanine + 2 NADP+ <=> 7-Cyano-7-carbaguanine + 2 NADPH + 2 H+ (R07605, EC 1.7.1.13). Catalysed by 7-cyano-7-deazaguanine reductase: STBHUCCB_30320.

Reaction sequence 3
Step 1: GTP => (8S)-3',8-Cyclo-7,8-dihydroguanosine 5'-triphosphate. GTP + S-Adenosyl-L-methionine + Reduced acceptor <=> (8S)-3',8-Cyclo-7,8-dihydroguanosine 5'-triphosphate + 5'-Deoxyadenosine + L-Methionine + Acceptor (R09394, EC 4.1.99.22). Catalysed by GTP 3',8-cyclase: STBHUCCB_22110.
Step 2: (8S)-3',8-Cyclo-7,8-dihydroguanosine 5'-triphosphate => Precursor Z. (8S)-3',8-Cyclo-7,8-dihydroguanosine 5'-triphosphate + H2O <=> Precursor Z + Diphosphate (R11372, EC 4.6.1.17). Catalysed by cyclic pyranopterin monophosphate synthase: STBHUCCB_22090.
Step 3: Precursor Z => Molybdopterin. Precursor Z + 2 Thiocarboxy-[sulfur-carrier protein] <=> Molybdopterin + 2 Sulfur-carrier protein (R09395, EC 2.8.1.12). Catalysed by molybdopterin synthase catalytic subunit: STBHUCCB_22070.
Step 4: Molybdopterin => Adenylated molybdopterin. ATP + Molybdopterin <=> Diphosphate + Adenylated molybdopterin (R09726, EC 2.7.7.75). Catalysed by molybdopterin adenylyltransferase: STBHUCCB_22100; molybdopterin adenylyltransferase: STBHUCCB_70.
Step 5: Adenylated molybdopterin => Molybdoenzyme molybdenum cofactor. Adenylated molybdopterin + Molybdate <=> Molybdoenzyme molybdenum cofactor + AMP + H2O (R09735, EC 2.10.1.1). Catalysed by molybdopterin molybdotransferase: STBHUCCB_21590.

Further reactions
GTP => 2,5-Diamino-6-(5-phospho-D-ribosylamino)pyrimidin-4(3H)-one. GTP + 4 H2O <=> Formate + 2,5-Diamino-6-(5-phospho-D-ribosylamino)pyrimidin-4(3H)-one + 2 Orthophosphate (R00425, EC 3.5.4.25). Catalysed by GTP cyclohydrolase II: STBHUCCB_17230.
7,8-Dihydroneopterin 3'-triphosphate => 6-Pyruvoyltetrahydropterin. 7,8-Dihydroneopterin 3'-triphosphate <=> 6-Pyruvoyltetrahydropterin + Triphosphate (R04286, EC 4.2.3.12). Catalysed by 6-pyruvoyltetrahydropterin/6-carboxytetrahydropterin synthase: STBHUCCB_30020.
7,8-Dihydroneopterin => 7,8-Dihydroxanthopterin. 7,8-Dihydroneopterin + Oxygen <=> 7,8-Dihydroxanthopterin + Formate + Glycolaldehyde (R11037, EC 1.13.11.81). Catalysed by 7,8-dihydroneopterin aldolase/epimerase/oxygenase: STBHUCCB_33040.
7,8-Dihydroneopterin <=> 7,8-Dihydromonapterin (R11073, EC 5.1.99.8). Catalysed by 7,8-dihydroneopterin aldolase/epimerase/oxygenase: STBHUCCB_33040.
4-(beta-D-Ribofuranosyl)aniline 5'-phosphate + 6-Hydroxymethyl-7,8-dihydropterin diphosphate => N-[(7,8-Dihydropterin-6-yl)methyl]-4-(beta-D-ribofuranosyl)aniline 5'-phosphate. 6-Hydroxymethyl-7,8-dihydropterin diphosphate + 4-(beta-D-Ribofuranosyl)aniline 5'-phosphate <=> N-[(7,8-Dihydropterin-6-yl)methyl]-4-(beta-D-ribofuranosyl)aniline 5'-phosphate + Diphosphate (R10339, EC 2.5.1.105). Catalysed by 7,8-dihydropterin-6-yl-methyl-4-(beta-D-ribofuranosyl)aminobenzene 5'-phosphate synthase: STBHUCCB_30030.
Dihydrofolate <=> Folate. Dihydrofolate + NAD+ <=> Folate + NADH + H+ (R02235, EC 1.5.1.3). Catalysed by dihydrofolate reductase: STBHUCCB_1020.
Folate => Tetrahydrofolate. Tetrahydrofolate + 2 NAD+ <=> Folate + 2 NADH + 2 H+ (R00937, EC 1.5.1.3). Catalysed by dihydrofolate reductase: STBHUCCB_1020.
Tetrahydrofolate <=> THF-L-glutamate. ATP + Tetrahydrofolate + L-Glutamate <=> ADP + Orthophosphate + THF-L-glutamate (R00942, EC 6.3.2.17). Catalysed by dihydrofolate synthase / folylpolyglutamate synthase: STBHUCCB_5370.
Folate => Tetrahydrofolate. Tetrahydrofolate + 2 NADP+ <=> Folate + 2 NADPH + 2 H+ (R00940, EC 1.5.1.3). Catalysed by dihydrofolate reductase: STBHUCCB_1020.
Dihydrofolate <=> Folate. Dihydrofolate + NADP+ <=> Folate + NADPH + H+ (R02236, EC 1.5.1.3). Catalysed by dihydrofolate reductase: STBHUCCB_1020.
7,8-Dihydrobiopterin => Tetrahydrobiopterin. Tetrahydrobiopterin + NADP+ <=> 7,8-Dihydrobiopterin + NADPH + H+ (R11765, EC 1.5.1.3). Catalysed by dihydrofolate reductase: STBHUCCB_1020.
Molybdoenzyme molybdenum cofactor => Guanylyl molybdenum cofactor. Molybdoenzyme molybdenum cofactor + GTP <=> Guanylyl molybdenum cofactor + Diphosphate (R11581, EC 2.7.7.77). Catalysed by molybdenum cofactor guanylyltransferase: STBHUCCB_38160.
Chorismate => 4-Amino-4-deoxychorismate. Chorismate + L-Glutamine <=> 4-Amino-4-deoxychorismate + L-Glutamate (R01716, EC 2.6.1.85). Catalysed by para-aminobenzoate synthetase component II: STBHUCCB_42700; para-aminobenzoate synthetase component I: STBHUCCB_11280.
4-Amino-4-deoxychorismate => 4-Aminobenzoate. 4-Amino-4-deoxychorismate <=> 4-Aminobenzoate + Pyruvate (R05553, EC 4.1.3.38). Catalysed by 4-amino-4-deoxychorismate lyase: STBHUCCB_18310.
THF-polyglutamate <=> THF-polyglutamate. ATP + THF-polyglutamate(n) + L-Glutamate <=> ADP + Orthophosphate + THF-polyglutamate(n+1) (R04241, EC 6.3.2.17). Catalysed by dihydrofolate synthase / folylpolyglutamate synthase: STBHUCCB_5370.

This pathway is Folate biosynthesis - Salmonella enterica subsp. enterica serovar Typhi P-stx-12.
KEGG pathway sex00790
Class: Metabolism > Metabolism of cofactors and vitamins

Modules complete in this genome
Tetrahydrofolate biosynthesis, GTP => THF (M00126)
Molybdenum cofactor biosynthesis, GTP => molybdenum cofactor (M00880)
PreQ1 biosynthesis, GTP => 7-Aminomethyl-7-deazaguanine (M00988)
